A KEGG organism pathway
Organism: Labilibaculum antarcticum (Prokaryotes > Bacteria > Bacteroidota > Labilibaculum) (part 1 of 2)
Projected from a reference pathway through KEGG orthologs, so not all of it need apply to this organism.

Reaction sequence 1
1. L-Glutamate <=> L-Glutamyl-tRNA(Glu). tRNA(Glu) + L-Glutamate + ATP <=> L-Glutamyl-tRNA(Glu) + Diphosphate + AMP (R05578, EC 6.1.1.17). Catalysed by glutamyl-tRNA synthetase: ALGA_1968.
2. L-Glutamyl-tRNA(Glu) <=> (S)-4-Amino-5-oxopentanoate. L-Glutamyl-tRNA(Glu) + NADPH + H+ <=> (S)-4-Amino-5-oxopentanoate + tRNA(Glu) + NADP+ (R04109, EC 1.2.1.70). Catalysed by glutamyl-tRNA reductase: ALGA_3940.
3. (S)-4-Amino-5-oxopentanoate <=> 5-Aminolevulinate. 5-Aminolevulinate <=> (S)-4-Amino-5-oxopentanoate (R02272, EC 5.4.3.8). Catalysed by glutamate-1-semialdehyde 2,1-aminomutase: ALGA_3951.
4. 5-Aminolevulinate <=> Porphobilinogen. 2 5-Aminolevulinate <=> Porphobilinogen + 2 H2O (R00036, EC 4.2.1.24). Catalysed by porphobilinogen synthase: ALGA_3942.
5. Porphobilinogen <=> Hydroxymethylbilane. 4 Porphobilinogen + H2O <=> Hydroxymethylbilane + 4 Ammonia (R00084, EC 2.5.1.61). Catalysed by hydroxymethylbilane synthase: ALGA_3941.
6. Hydroxymethylbilane <=> Uroporphyrinogen III. Hydroxymethylbilane <=> Uroporphyrinogen III + H2O (R03165, EC 4.2.1.75). Catalysed by uroporphyrinogen-III synthase: ALGA_1767, ALGA_3952.
7. Uroporphyrinogen III <=> Coproporphyrinogen III. Uroporphyrinogen III <=> Coproporphyrinogen III + 4 CO2 (R03197, EC 4.1.1.37). Catalysed by uroporphyrinogen decarboxylase: ALGA_0304, ALGA_2906, ALGA_2910, ALGA_3943.
8. Coproporphyrinogen III <=> Protoporphyrinogen IX. Coproporphyrinogen III + Oxygen <=> Protoporphyrinogen IX + 2 CO2 + 2 H2O (R03220, EC 1.3.3.3). Catalysed by coproporphyrinogen III oxidase: ALGA_0861. Alternatively: Coproporphyrinogen III + 2 S-Adenosyl-L-methionine <=> Protoporphyrinogen IX + 2 CO2 + 2 L-Methionine + 2 5'-Deoxyadenosine (R06895, EC 1.3.98.3). Catalysed by oxygen-independent coproporphyrinogen III oxidase: ALGA_1549.
9. Protoporphyrinogen IX <=> Protoporphyrin. Protoporphyrinogen IX + 3 Oxygen <=> Protoporphyrin + 3 Hydrogen peroxide (R03222, EC 1.3.3.4). Catalysed by protoporphyrinogen/coproporphyrinogen III oxidase: ALGA_0799. Alternatively: Protoporphyrinogen IX + 3 Quinone <=> Protoporphyrin + 3 Hydroquinone (R09489, EC 1.3.5.3). Catalysed by menaquinone-dependent protoporphyrinogen oxidase: ALGA_2896.
10. Protoporphyrin <=> Heme. Protoporphyrin + Fe2+ <=> Heme + 2 H+ (R00310, EC 4.98.1.1). Catalysed by protoporphyrin/coproporphyrin ferrochelatase: ALGA_0862.

Reaction sequence 2
1. Pyruvate <=> (S)-2-Acetolactate. (S)-2-Acetolactate + CO2 <=> 2 Pyruvate (R00226, EC 2.2.1.6). Catalysed by acetolactate synthase I/II/III large subunit: ALGA_0739, ALGA_2472; acetolactate synthase I/III small subunit: ALGA_0738.
2. (S)-2-Acetolactate <=> 3-Hydroxy-3-methyl-2-oxobutanoic acid (R05071, EC 1.1.1.86). Catalysed by ketol-acid reductoisomerase: ALGA_0737.
3. 3-Hydroxy-3-methyl-2-oxobutanoic acid <=> (R)-2,3-Dihydroxy-3-methylbutanoate. (R)-2,3-Dihydroxy-3-methylbutanoate + NADP+ <=> 3-Hydroxy-3-methyl-2-oxobutanoic acid + NADPH + H+ (R04440, EC 1.1.1.86). Catalysed by ketol-acid reductoisomerase: ALGA_0737.
* Alternative to steps 2-3: (S)-2-Acetolactate => (R)-2,3-Dihydroxy-3-methylbutanoate. (R)-2,3-Dihydroxy-3-methylbutanoate + NADP+ <=> (S)-2-Acetolactate + NADPH + H+ (R04439, EC 1.1.1.86). Catalysed by ketol-acid reductoisomerase: ALGA_0737.
4. (R)-2,3-Dihydroxy-3-methylbutanoate <=> 3-Methyl-2-oxobutanoic acid. (R)-2,3-Dihydroxy-3-methylbutanoate <=> 3-Methyl-2-oxobutanoic acid + H2O (R04441, EC 4.2.1.9). Catalysed by dihydroxy-acid dehydratase: ALGA_0740.
5. 3-Methyl-2-oxobutanoic acid <=> L-Valine. L-Valine + 2-Oxoglutarate <=> 3-Methyl-2-oxobutanoic acid + L-Glutamate (R01214, EC 2.6.1.42). Catalysed by branched-chain amino acid aminotransferase: ALGA_1700, ALGA_2887.
6. New starting compound: 2-Oxobutanoate <=> (S)-2-Aceto-2-hydroxybutanoate. Pyruvate + 2-Oxobutanoate <=> (S)-2-Aceto-2-hydroxybutanoate + CO2 (R08648, EC 2.2.1.6). Catalysed by acetolactate synthase I/II/III large subunit: ALGA_0739, ALGA_2472; acetolactate synthase I/III small subunit: ALGA_0738.
7. (S)-2-Aceto-2-hydroxybutanoate <=> (R)-3-Hydroxy-3-methyl-2-oxopentanoate (R05069, EC 1.1.1.86). Catalysed by ketol-acid reductoisomerase: ALGA_0737.
8. (R)-3-Hydroxy-3-methyl-2-oxopentanoate <=> (R)-2,3-Dihydroxy-3-methylpentanoate. (R)-2,3-Dihydroxy-3-methylpentanoate + NADP+ <=> (R)-3-Hydroxy-3-methyl-2-oxopentanoate + NADPH + H+ (R05068, EC 1.1.1.86). Catalysed by ketol-acid reductoisomerase: ALGA_0737.
9. (R)-2,3-Dihydroxy-3-methylpentanoate <=> (S)-3-Methyl-2-oxopentanoic acid. (R)-2,3-Dihydroxy-3-methylpentanoate <=> (S)-3-Methyl-2-oxopentanoic acid + H2O (R05070, EC 4.2.1.9). Catalysed by dihydroxy-acid dehydratase: ALGA_0740.
10. (S)-3-Methyl-2-oxopentanoic acid <=> L-Isoleucine. L-Isoleucine + 2-Oxoglutarate <=> (S)-3-Methyl-2-oxopentanoic acid + L-Glutamate (R02199, EC 2.6.1.42). Catalysed by branched-chain amino acid aminotransferase: ALGA_1700, ALGA_2887.

Reaction sequence 3
1. 5-Phospho-alpha-D-ribose 1-diphosphate <=> 1-(5-Phospho-D-ribosyl)-ATP. 1-(5-Phospho-D-ribosyl)-ATP + Diphosphate <=> ATP + 5-Phospho-alpha-D-ribose 1-diphosphate (R01071, EC 2.4.2.17). Catalysed by ATP phosphoribosyltransferase: ALGA_0210.
2. 1-(5-Phospho-D-ribosyl)-ATP <=> Phosphoribosyl-AMP. 1-(5-Phospho-D-ribosyl)-ATP + H2O <=> Phosphoribosyl-AMP + Diphosphate (R04035, EC 3.6.1.31). Catalysed by phosphoribosyl-AMP cyclohydrolase / phosphoribosyl-ATP pyrophosphohydrolase: ALGA_0203.
3. Phosphoribosyl-AMP <=> 5-(5-Phospho-D-ribosylaminoformimino)-1-(5-phosphoribosyl)-imidazole-4-carboxamide. Phosphoribosyl-AMP + H2O <=> 5-(5-Phospho-D-ribosylaminoformimino)-1-(5-phosphoribosyl)-imidazole-4-carboxamide (R04037, EC 3.5.4.19). Catalysed by phosphoribosyl-AMP cyclohydrolase / phosphoribosyl-ATP pyrophosphohydrolase: ALGA_0203.
4. 5-(5-Phospho-D-ribosylaminoformimino)-1-(5-phosphoribosyl)-imidazole-4-carboxamide <=> N-(5'-Phospho-D-1'-ribulosylformimino)-5-amino-1-(5''-phospho-D-ribosyl)-4-imidazolecarboxamide (R04640, EC 5.3.1.16). Catalysed by phosphoribosylformimino-5-aminoimidazole carboxamide ribotide isomerase: ALGA_0205.
5. N-(5'-Phospho-D-1'-ribulosylformimino)-5-amino-1-(5''-phospho-D-ribosyl)-4-imidazolecarboxamide <=> D-erythro-1-(Imidazol-4-yl)glycerol 3-phosphate. N-(5'-Phospho-D-1'-ribulosylformimino)-5-amino-1-(5''-phospho-D-ribosyl)-4-imidazolecarboxamide + L-Glutamine <=> D-erythro-1-(Imidazol-4-yl)glycerol 3-phosphate + 1-(5'-Phosphoribosyl)-5-amino-4-imidazolecarboxamide + L-Glutamate (R04558, EC 4.3.2.10). Catalysed by imidazole glycerol-phosphate synthase subunit HisF: ALGA_0204; imidazole glycerol-phosphate synthase subunit HisH: ALGA_0206.
6. D-erythro-1-(Imidazol-4-yl)glycerol 3-phosphate <=> 3-(Imidazol-4-yl)-2-oxopropyl phosphate. D-erythro-1-(Imidazol-4-yl)glycerol 3-phosphate <=> 3-(Imidazol-4-yl)-2-oxopropyl phosphate + H2O (R03457, EC 4.2.1.19). Catalysed by imidazoleglycerol-phosphate dehydratase / histidinol-phosphatase: ALGA_0207.
7. 3-(Imidazol-4-yl)-2-oxopropyl phosphate <=> L-Histidinol phosphate. L-Histidinol phosphate + 2-Oxoglutarate <=> 3-(Imidazol-4-yl)-2-oxopropyl phosphate + L-Glutamate (R03243, EC 2.6.1.9). Catalysed by histidinol-phosphate aminotransferase: ALGA_0208.
8. L-Histidinol phosphate <=> L-Histidinol. L-Histidinol phosphate + H2O <=> L-Histidinol + Orthophosphate (R03013, EC 3.1.3.15). Catalysed by imidazoleglycerol-phosphate dehydratase / histidinol-phosphatase: ALGA_0207; histidinol-phosphatase (PHP family): ALGA_0265.
9. L-Histidinol <=> L-Histidinal. L-Histidinol + NAD+ <=> L-Histidinal + NADH + H+ (R03012, EC 1.1.1.23). Catalysed by histidinol dehydrogenase: ALGA_0209.
10. L-Histidinal <=> L-Histidine. L-Histidinal + H2O + NAD+ <=> L-Histidine + NADH + H+ (R01163, EC 1.1.1.23). Catalysed by histidinol dehydrogenase: ALGA_0209.

Reaction sequence 4
1. L-Aspartate <=> 4-Phospho-L-aspartate. ATP + L-Aspartate <=> ADP + 4-Phospho-L-aspartate (R00480, EC 2.7.2.4). Catalysed by aspartate kinase: ALGA_2309, ALGA_3421; bifunctional aspartokinase / homoserine dehydrogenase 1: ALGA_0384.
2. 4-Phospho-L-aspartate <=> L-Aspartate 4-semialdehyde. L-Aspartate 4-semialdehyde + Orthophosphate + NADP+ <=> 4-Phospho-L-aspartate + NADPH + H+ (R02291, EC 1.2.1.11). Catalysed by aspartate-semialdehyde dehydrogenase: ALGA_1434.
3. L-Aspartate 4-semialdehyde <=> (2S,4S)-4-Hydroxy-2,3,4,5-tetrahydrodipicolinate. L-Aspartate 4-semialdehyde + Pyruvate <=> (2S,4S)-4-Hydroxy-2,3,4,5-tetrahydrodipicolinate + H2O (R10147, EC 4.3.3.7). Catalysed by 4-hydroxy-tetrahydrodipicolinate synthase: ALGA_3889.
4. (2S,4S)-4-Hydroxy-2,3,4,5-tetrahydrodipicolinate <=> 2,3,4,5-Tetrahydrodipicolinate. 2,3,4,5-Tetrahydrodipicolinate + NAD+ + H2O <=> (2S,4S)-4-Hydroxy-2,3,4,5-tetrahydrodipicolinate + NADH + H+ (R04198, EC 1.17.1.8). Catalysed by 4-hydroxy-tetrahydrodipicolinate reductase: ALGA_0583. Alternatively: 2,3,4,5-Tetrahydrodipicolinate + NADP+ + H2O <=> (2S,4S)-4-Hydroxy-2,3,4,5-tetrahydrodipicolinate + NADPH + H+ (R04199, EC 1.17.1.8). Catalysed by 4-hydroxy-tetrahydrodipicolinate reductase: ALGA_0583.
5. 2,3,4,5-Tetrahydrodipicolinate <=> LL-2,6-Diaminoheptanedioate. LL-2,6-Diaminoheptanedioate + 2-Oxoglutarate <=> 2,3,4,5-Tetrahydrodipicolinate + L-Glutamate + H2O (R07613, EC 2.6.1.83). Catalysed by LL-diaminopimelate aminotransferase: ALGA_3641.
6. LL-2,6-Diaminoheptanedioate <=> meso-2,6-Diaminoheptanedioate (R02735, EC 5.1.1.7). Catalysed by diaminopimelate epimerase: ALGA_2953.
7. meso-2,6-Diaminoheptanedioate <=> L-Lysine. meso-2,6-Diaminoheptanedioate <=> L-Lysine + CO2 (R00451, EC 4.1.1.20). Catalysed by diaminopimelate decarboxylase: ALGA_3420, ALGA_3630.

Reaction sequence 5
1. Chorismate <=> Anthranilate. Chorismate + Ammonia <=> Anthranilate + Pyruvate + H2O (R00985, EC 4.1.3.27). Catalysed by anthranilate synthase component I: ALGA_3642; anthranilate synthase component II: ALGA_3643, ALGA_4433. Alternatively: Chorismate + L-Glutamine <=> Anthranilate + Pyruvate + L-Glutamate (R00986, EC 4.1.3.27). Catalysed by anthranilate synthase component I: ALGA_3642; anthranilate synthase component II: ALGA_3643, ALGA_4433.
2. Anthranilate <=> N-(5-Phospho-D-ribosyl)anthranilate. N-(5-Phospho-D-ribosyl)anthranilate + Diphosphate <=> Anthranilate + 5-Phospho-alpha-D-ribose 1-diphosphate (R01073, EC 2.4.2.18). Catalysed by anthranilate phosphoribosyltransferase: ALGA_3644.
3. N-(5-Phospho-D-ribosyl)anthranilate <=> 1-(2-Carboxyphenylamino)-1-deoxy-D-ribulose 5-phosphate (R03509, EC 5.3.1.24). Catalysed by phosphoribosylanthranilate isomerase: ALGA_3646.
4. 1-(2-Carboxyphenylamino)-1-deoxy-D-ribulose 5-phosphate <=> Indoleglycerol phosphate. 1-(2-Carboxyphenylamino)-1-deoxy-D-ribulose 5-phosphate <=> Indoleglycerol phosphate + CO2 + H2O (R03508, EC 4.1.1.48). Catalysed by indole-3-glycerol phosphate synthase: ALGA_3645.
5. Indoleglycerol phosphate <=> L-Tryptophan. L-Serine + Indoleglycerol phosphate <=> L-Tryptophan + D-Glyceraldehyde 3-phosphate + H2O (R02722, EC 4.2.1.20). Catalysed by tryptophan synthase alpha chain: ALGA_3647; tryptophan synthase beta chain: ALGA_3646, ALGA_4222.

Reaction sequence 6
1. L-Aspartate <=> 4-Phospho-L-aspartate. Reaction R00480 (ALGA_2309, ALGA_3421, ALGA_0384), as in step 1 of reaction sequence 4.
2. 4-Phospho-L-aspartate <=> L-Aspartate 4-semialdehyde. Reaction R02291 (ALGA_1434), as in step 2 of reaction sequence 4.
3. L-Aspartate 4-semialdehyde <=> L-Homoserine. L-Homoserine + NAD+ <=> L-Aspartate 4-semialdehyde + NADH + H+ (R01773, EC 1.1.1.3). Catalysed by homoserine dehydrogenase: ALGA_2312; bifunctional aspartokinase / homoserine dehydrogenase 1: ALGA_0384. Alternatively: L-Homoserine + NADP+ <=> L-Aspartate 4-semialdehyde + NADPH + H+ (R01775, EC 1.1.1.3). Catalysed by homoserine dehydrogenase: ALGA_2312; bifunctional aspartokinase / homoserine dehydrogenase 1: ALGA_0384.
4. L-Homoserine <=> O-Phospho-L-homoserine. ATP + L-Homoserine <=> ADP + O-Phospho-L-homoserine (R01771, EC 2.7.1.39). Catalysed by homoserine kinase: ALGA_0383.
5. O-Phospho-L-homoserine <=> L-Threonine. O-Phospho-L-homoserine + H2O <=> L-Threonine + Orthophosphate (R01466, EC 4.2.3.1). Catalysed by threonine synthase: ALGA_0382.

Reaction sequence 7
1. 3-Methyl-2-oxobutanoic acid + Acetyl-CoA <=> alpha-Isopropylmalate. alpha-Isopropylmalate + CoA <=> Acetyl-CoA + 3-Methyl-2-oxobutanoic acid + H2O (R01213, EC 2.3.3.13). Catalysed by 2-isopropylmalate synthase: ALGA_0736.
2. alpha-Isopropylmalate <=> (2R,3S)-3-Isopropylmalate. alpha-Isopropylmalate <=> 2-Isopropylmaleate + H2O (R03968, EC 4.2.1.33). Catalysed by 3-isopropylmalate/(R)-2-methylmalate dehydratase large subunit: ALGA_0735, ALGA_2833, ALGA_2834; 3-isopropylmalate/(R)-2-methylmalate dehydratase small subunit: ALGA_0734. Then: (2R,3S)-3-Isopropylmalate <=> 2-Isopropylmaleate + H2O (R04001, EC 4.2.1.33). Catalysed by 3-isopropylmalate/(R)-2-methylmalate dehydratase large subunit: ALGA_0735, ALGA_2833, ALGA_2834; 3-isopropylmalate/(R)-2-methylmalate dehydratase small subunit: ALGA_0734.
3. (2R,3S)-3-Isopropylmalate => 4-Methyl-2-oxopentanoate. (2R,3S)-3-Isopropylmalate + NAD+ <=> (2S)-2-Isopropyl-3-oxosuccinate + NADH + H+ (R04426, EC 1.1.1.85). Catalysed by 3-isopropylmalate dehydrogenase: ALGA_0732. Then: 4-Methyl-2-oxopentanoate + CO2 <=> (2S)-2-Isopropyl-3-oxosuccinate (R01652). Non-enzymatic.

Reaction sequence 8
1. D-Glucose 1-phosphate <=> dTDP-glucose. dTTP + D-Glucose 1-phosphate <=> Diphosphate + dTDP-glucose (R02328, EC 2.7.7.24). Catalysed by glucose-1-phosphate thymidylyltransferase: ALGA_0231, ALGA_1790, ALGA_3055.
2. dTDP-glucose <=> dTDP-4-oxo-6-deoxy-D-glucose. dTDP-glucose <=> dTDP-4-oxo-6-deoxy-D-glucose + H2O (R06513, EC 4.2.1.46). Catalysed by dTDP-glucose 4,6-dehydratase: ALGA_0227, ALGA_1942.
3. dTDP-4-oxo-6-deoxy-D-glucose <=> dTDP-4-dehydro-beta-L-rhamnose (R06514, EC 5.1.3.13). Catalysed by dTDP-4-dehydrorhamnose 3,5-epimerase: ALGA_0229, ALGA_3054.
4. dTDP-4-dehydro-beta-L-rhamnose <=> dTDP-L-rhamnose. dTDP-L-rhamnose + NADP+ <=> dTDP-4-dehydro-beta-L-rhamnose + NADPH + H+ (R02777, EC 1.1.1.133). Catalysed by dTDP-4-dehydrorhamnose reductase: ALGA_0228, ALGA_0244, ALGA_3053.

Reaction sequence 9
1. Dimethylallyl diphosphate + Isopentenyl diphosphate <=> Geranyl diphosphate. Dimethylallyl diphosphate + Isopentenyl diphosphate <=> Diphosphate + Geranyl diphosphate (R01658, EC 2.5.1.1). Catalysed by geranylgeranyl diphosphate synthase, type II: ALGA_1732.
2. Geranyl diphosphate + Isopentenyl diphosphate <=> trans,trans-Farnesyl diphosphate. Geranyl diphosphate + Isopentenyl diphosphate <=> Diphosphate + trans,trans-Farnesyl diphosphate (R02003, EC 2.5.1.10). Catalysed by geranylgeranyl diphosphate synthase, type II: ALGA_1732.
3. trans,trans-Farnesyl diphosphate + Isopentenyl diphosphate <=> Geranylgeranyl diphosphate. trans,trans-Farnesyl diphosphate + Isopentenyl diphosphate <=> Diphosphate + Geranylgeranyl diphosphate (R02061, EC 2.5.1.29). Catalysed by geranylgeranyl diphosphate synthase, type II: ALGA_1732.

Reaction sequence 10
1. L-Serine <=> O-Acetyl-L-serine. L-Serine + Acetyl-CoA <=> O-Acetyl-L-serine + CoA (R00586, EC 2.3.1.30). Catalysed by serine O-acetyltransferase: ALGA_4020, ALGA_4344.
2. O-Acetyl-L-serine + Hydrogen sulfide <=> L-Cysteine. O-Acetyl-L-serine + Hydrogen sulfide <=> L-Cysteine + Acetate (R00897, EC 2.5.1.47). Catalysed by cysteine synthase: ALGA_4021.

Reaction sequence 11 (genes listed for only part of it)
1. GTP <=> 2,5-Diamino-6-(5-phospho-D-ribosylamino)pyrimidin-4(3H)-one. GTP + 4 H2O <=> Formate + 2,5-Diamino-6-(5-phospho-D-ribosylamino)pyrimidin-4(3H)-one + 2 Orthophosphate (R00425, EC 3.5.4.25). Catalysed by 3,4-dihydroxy 2-butanone 4-phosphate synthase / GTP cyclohydrolase II: ALGA_2096.
2. 2,5-Diamino-6-(5-phospho-D-ribosylamino)pyrimidin-4(3H)-one <=> 5-Amino-6-(5'-phosphoribosylamino)uracil. 2,5-Diamino-6-(5-phospho-D-ribosylamino)pyrimidin-4(3H)-one + H2O <=> 5-Amino-6-(5'-phosphoribosylamino)uracil + Ammonia (R03459, EC 3.5.4.26). Catalysed by diaminohydroxyphosphoribosylaminopyrimidine deaminase / 5-amino-6-(5-phosphoribosylamino)uracil reductase: ALGA_2094.
3. 5-Amino-6-(5'-phosphoribosylamino)uracil <=> 5-Amino-6-(5'-phospho-D-ribitylamino)uracil. 5-Amino-6-(5'-phospho-D-ribitylamino)uracil + NADP+ <=> 5-Amino-6-(5'-phosphoribosylamino)uracil + NADPH + H+ (R03458, EC 1.1.1.193). Catalysed by diaminohydroxyphosphoribosylaminopyrimidine deaminase / 5-amino-6-(5-phosphoribosylamino)uracil reductase: ALGA_2094.
4. 5-Amino-6-(5'-phospho-D-ribitylamino)uracil <=> 5-Amino-6-(1-D-ribitylamino)uracil. Reaction R07280. No gene is listed for this step.
5. New starting compound: D-Ribulose 5-phosphate <=> L-3,4-Dihydroxybutan-2-one 4-phosphate. D-Ribulose 5-phosphate <=> L-3,4-Dihydroxybutan-2-one 4-phosphate + Formate (R07281, EC 4.1.99.12). Catalysed by 3,4-dihydroxy 2-butanone 4-phosphate synthase / GTP cyclohydrolase II: ALGA_2096.
6. 5-Amino-6-(1-D-ribitylamino)uracil + L-3,4-Dihydroxybutan-2-one 4-phosphate <=> 6,7-Dimethyl-8-(D-ribityl)lumazine. 5-Amino-6-(1-D-ribitylamino)uracil + L-3,4-Dihydroxybutan-2-one 4-phosphate <=> 6,7-Dimethyl-8-(D-ribityl)lumazine + 2 H2O + Orthophosphate (R04457, EC 2.5.1.78). Catalysed by 6,7-dimethyl-8-ribityllumazine synthase: ALGA_2097.
7. 6,7-Dimethyl-8-(D-ribityl)lumazine <=> Riboflavin. 2 6,7-Dimethyl-8-(D-ribityl)lumazine <=> Riboflavin + 5-Amino-6-(1-D-ribitylamino)uracil (R00066, EC 2.5.1.9). Catalysed by riboflavin synthase: ALGA_2095.
8. Riboflavin <=> FMN. ATP + Riboflavin <=> ADP + FMN (R00549, EC 2.7.1.26). Catalysed by riboflavin kinase / FMN adenylyltransferase: ALGA_1346.
9. FMN <=> FAD. ATP + FMN <=> Diphosphate + FAD (R00161, EC 2.7.7.2). Catalysed by riboflavin kinase / FMN adenylyltransferase: ALGA_1346.

Reaction sequence 12 (genes listed for only part of it)
1. Chorismate <=> Isochorismate (R01717, EC 5.4.4.2). Catalysed by isochorismate synthase: ALGA_3205.
2. Isochorismate <=> 2-Succinyl-5-enolpyruvyl-6-hydroxy-3-cyclohexene-1-carboxylate. Isochorismate + 2-Oxoglutarate <=> 2-Succinyl-5-enolpyruvyl-6-hydroxy-3-cyclohexene-1-carboxylate + CO2 (R08165, EC 2.2.1.9). Catalysed by 2-succinyl-5-enolpyruvyl-6-hydroxy-3-cyclohexene-1-carboxylate synthase: ALGA_3206.
3. 2-Succinyl-5-enolpyruvyl-6-hydroxy-3-cyclohexene-1-carboxylate <=> (1R,6R)-6-Hydroxy-2-succinylcyclohexa-2,4-diene-1-carboxylate. Reaction R08166. No gene is listed for this step.
4. (1R,6R)-6-Hydroxy-2-succinylcyclohexa-2,4-diene-1-carboxylate <=> 2-Succinylbenzoate. 2-Succinylbenzoate + H2O <=> (1R,6R)-6-Hydroxy-2-succinylcyclohexa-2,4-diene-1-carboxylate (R04031, EC 4.2.1.113). Catalysed by o-succinylbenzoate synthase: ALGA_3214.
5. 2-Succinylbenzoate <=> 2-Succinylbenzoyl-CoA. ATP + 2-Succinylbenzoate + CoA <=> AMP + Diphosphate + 2-Succinylbenzoyl-CoA (R04030, EC 6.2.1.26). Catalysed by o-succinylbenzoate---CoA ligase: ALGA_3215.
6. 2-Succinylbenzoyl-CoA <=> 1,4-Dihydroxy-2-naphthoyl-CoA. 2-Succinylbenzoyl-CoA <=> 1,4-Dihydroxy-2-naphthoyl-CoA + H2O (R07263, EC 4.1.3.36). Catalysed by naphthoate synthase: ALGA_3207.
7. 1,4-Dihydroxy-2-naphthoyl-CoA <=> 1,4-Dihydroxy-2-naphthoate. 1,4-Dihydroxy-2-naphthoyl-CoA + H2O <=> 1,4-Dihydroxy-2-naphthoate + CoA (R07262, EC 3.1.2.28). Catalysed by 1,4-dihydroxy-2-naphthoyl-CoA hydrolase: ALGA_3204.
8. 1,4-Dihydroxy-2-naphthoate + all-trans-Polyprenyl diphosphate <=> Demethylmenaquinol. all-trans-Polyprenyl diphosphate + 1,4-Dihydroxy-2-naphthoate <=> Demethylmenaquinol + Diphosphate + CO2 (R10757, EC 2.5.1.74). Catalysed by 1,4-dihydroxy-2-naphthoate polyprenyltransferase: ALGA_3213.
9. Demethylmenaquinol <=> Menaquinol. Demethylmenaquinol + S-Adenosyl-L-methionine <=> Menaquinol + S-Adenosyl-L-homocysteine (R09736, EC 2.1.1.163). Catalysed by demethylmenaquinone methyltransferase / 2-methoxy-6-polyprenyl-1,4-benzoquinol methylase: ALGA_2581.

Reaction sequence 13 (genes listed for only part of it)
1. D-Glyceraldehyde 3-phosphate + Pyruvate <=> 1-Deoxy-D-xylulose 5-phosphate. Pyruvate + D-Glyceraldehyde 3-phosphate <=> 1-Deoxy-D-xylulose 5-phosphate + CO2 (R05636, EC 2.2.1.7). Catalysed by 1-deoxy-D-xylulose-5-phosphate synthase: ALGA_1516.
2. 1-Deoxy-D-xylulose 5-phosphate <=> 2-C-Methyl-D-erythritol 4-phosphate. 2-C-Methyl-D-erythritol 4-phosphate + NADP+ <=> 1-Deoxy-D-xylulose 5-phosphate + NADPH + H+ (R05688, EC 1.1.1.267). Catalysed by 1-deoxy-D-xylulose-5-phosphate reductoisomerase: ALGA_2022.
3. 2-C-Methyl-D-erythritol 4-phosphate <=> 4-(Cytidine 5'-diphospho)-2-C-methyl-D-erythritol. Reaction R05633. No gene is listed for this step.
4. 4-(Cytidine 5'-diphospho)-2-C-methyl-D-erythritol <=> 2-Phospho-4-(cytidine 5'-diphospho)-2-C-methyl-D-erythritol. 4-(Cytidine 5'-diphospho)-2-C-methyl-D-erythritol + ATP <=> 2-Phospho-4-(cytidine 5'-diphospho)-2-C-methyl-D-erythritol + ADP (R05634, EC 2.7.1.148). Catalysed by 4-diphosphocytidyl-2-C-methyl-D-erythritol kinase: ALGA_2350.
5. 2-Phospho-4-(cytidine 5'-diphospho)-2-C-methyl-D-erythritol <=> 2-C-Methyl-D-erythritol 2,4-cyclodiphosphate. 2-Phospho-4-(cytidine 5'-diphospho)-2-C-methyl-D-erythritol <=> 2-C-Methyl-D-erythritol 2,4-cyclodiphosphate + CMP (R05637, EC 4.6.1.12). Catalysed by 2-C-methyl-D-erythritol 2,4-cyclodiphosphate synthase: ALGA_1000.
6. 2-C-Methyl-D-erythritol 2,4-cyclodiphosphate <=> 1-Hydroxy-2-methyl-2-butenyl 4-diphosphate. 2-C-Methyl-D-erythritol 2,4-cyclodiphosphate + 2 Reduced ferredoxin <=> 1-Hydroxy-2-methyl-2-butenyl 4-diphosphate + H2O + 2 Oxidized ferredoxin (R08689, EC 1.17.7.1). Catalysed by (E)-4-hydroxy-3-methylbut-2-enyl-diphosphate synthase: ALGA_1883. Alternatively: 1-Hydroxy-2-methyl-2-butenyl 4-diphosphate + H2O + Oxidized flavodoxin <=> 2-C-Methyl-D-erythritol 2,4-cyclodiphosphate + Reduced flavodoxin (R10859, EC 1.17.7.3). Catalysed by (E)-4-hydroxy-3-methylbut-2-enyl-diphosphate synthase: ALGA_1883.
7. 1-Hydroxy-2-methyl-2-butenyl 4-diphosphate <=> Isopentenyl diphosphate. Reaction R05884. No gene is listed for this step.
8. Isopentenyl diphosphate <=> Dimethylallyl diphosphate (R01123, EC 5.3.3.2). Catalysed by isopentenyl-diphosphate Delta-isomerase: ALGA_1992.

Reaction sequence 14 (genes listed for only part of it)
1. L-Glutamyl-tRNA(Glu) <=> (S)-4-Amino-5-oxopentanoate. Reaction R04109 (ALGA_3940), as in step 2 of reaction sequence 1.
2. (S)-4-Amino-5-oxopentanoate <=> 5-Aminolevulinate. Reaction R02272 (ALGA_3951), as in step 3 of reaction sequence 1.
3. 5-Aminolevulinate <=> Porphobilinogen. Reaction R00036 (ALGA_3942), as in step 4 of reaction sequence 1.
4. Porphobilinogen <=> Hydroxymethylbilane. Reaction R00084 (ALGA_3941), as in step 5 of reaction sequence 1.
5. Hydroxymethylbilane <=> Uroporphyrinogen III. Reaction R03165 (ALGA_1767, ALGA_3952), as in step 6 of reaction sequence 1.
6. Uroporphyrinogen III <=> Precorrin 2. 2 S-Adenosyl-L-methionine + Uroporphyrinogen III <=> 2 S-Adenosyl-L-homocysteine + Precorrin 2 (R03194, EC 2.1.1.107). Catalysed by uroporphyrin-III C-methyltransferase: ALGA_0795, ALGA_3499.
7. Precorrin 2 <=> Sirohydrochlorin. Precorrin 2 + NAD+ <=> Sirohydrochlorin + NADH + H+ (R03947, EC 1.3.1.76). Catalysed by precorrin-2 dehydrogenase: ALGA_0792.
8. Sirohydrochlorin <=> Siroheme. Reaction R02864. No gene is listed for this step.

Reaction sequence 15 (genes listed for only part of it)
1. Phosphoenolpyruvate + D-Erythrose 4-phosphate <=> 2-Dehydro-3-deoxy-D-arabino-heptonate 7-phosphate. Phosphoenolpyruvate + D-Erythrose 4-phosphate + H2O <=> 2-Dehydro-3-deoxy-D-arabino-heptonate 7-phosphate + Orthophosphate (R01826, EC 2.5.1.54). Catalysed by 3-deoxy-7-phosphoheptulonate synthase: ALGA_3622.
2. 2-Dehydro-3-deoxy-D-arabino-heptonate 7-phosphate <=> 3-Dehydroquinate. 2-Dehydro-3-deoxy-D-arabino-heptonate 7-phosphate <=> 3-Dehydroquinate + Orthophosphate (R03083, EC 4.2.3.4). Catalysed by 3-dehydroquinate synthase: ALGA_3638.
3. 3-Dehydroquinate <=> 3-Dehydroshikimate. 3-Dehydroquinate <=> 3-Dehydroshikimate + H2O (R03084, EC 4.2.1.10). Catalysed by 3-dehydroquinate dehydratase II: ALGA_3231.
4. 3-Dehydroshikimate <=> Shikimate. Reaction R02413. No gene is listed for this step.
5. Shikimate <=> Shikimate 3-phosphate. ATP + Shikimate <=> ADP + Shikimate 3-phosphate (R02412, EC 2.7.1.71). Catalysed by shikimate kinase: ALGA_1282.
6. Shikimate 3-phosphate <=> 5-O-(1-Carboxyvinyl)-3-phosphoshikimate. Phosphoenolpyruvate + Shikimate 3-phosphate <=> Orthophosphate + 5-O-(1-Carboxyvinyl)-3-phosphoshikimate (R03460, EC 2.5.1.19). Catalysed by 3-phosphoshikimate 1-carboxyvinyltransferase: ALGA_2209, ALGA_3637.
7. 5-O-(1-Carboxyvinyl)-3-phosphoshikimate <=> Chorismate. 5-O-(1-Carboxyvinyl)-3-phosphoshikimate <=> Chorismate + Orthophosphate (R01714, EC 4.2.3.5). Catalysed by chorismate synthase: ALGA_3635.

Reaction sequence 16 (genes listed for only part of it)
1. Ammonia <=> L-Glutamine. ATP + L-Glutamate + Ammonia <=> ADP + Orthophosphate + L-Glutamine (R00253, EC 6.3.1.2). Catalysed by glutamine synthetase: ALGA_2083, ALGA_2176.
2. L-Glutamine <=> Carbamoyl phosphate. 2 ATP + L-Glutamine + HCO3- + H2O <=> 2 ADP + Orthophosphate + L-Glutamate + Carbamoyl phosphate (R00575, EC 6.3.5.5). Catalysed by carbamoyl-phosphate synthase large subunit: ALGA_3631, ALGA_4032; carbamoyl-phosphate synthase small subunit: ALGA_4033.
3. Carbamoyl phosphate <=> L-Citrulline. Carbamoyl phosphate + L-Ornithine <=> Orthophosphate + L-Citrulline (R01398, EC 2.1.3.3). Catalysed by ornithine carbamoyltransferase: ALGA_3240.
4. L-Citrulline <=> N-(L-Arginino)succinate. ATP + L-Citrulline + L-Aspartate <=> AMP + Diphosphate + N-(L-Arginino)succinate (R01954, EC 6.3.4.5). Catalysed by argininosuccinate synthase: ALGA_4039.
5. N-(L-Arginino)succinate <=> L-Arginine. N-(L-Arginino)succinate <=> Fumarate + L-Arginine (R01086, EC 4.3.2.1). Catalysed by argininosuccinate lyase: ALGA_4034.
6. L-Arginine <=> CO2 + Ammonia. Reaction R13308. No gene is listed for this step.

Reaction sequence 17 (genes listed for only part of it)
1. Acetyl-CoA + Oxaloacetate <=> Citrate. Citrate + CoA <=> Acetyl-CoA + H2O + Oxaloacetate (R00351, EC 2.3.3.1). Catalysed by citrate synthase: ALGA_0295, ALGA_2993.
2. Citrate <=> cis-Aconitate. Citrate <=> cis-Aconitate + H2O (R01325, EC 4.2.1.3). Catalysed by aconitate hydratase: ALGA_0296; aconitate hydratase 2 / 2-methylisocitrate dehydratase: ALGA_2572.
3. cis-Aconitate <=> Isocitrate. Isocitrate <=> cis-Aconitate + H2O (R01900, EC 4.2.1.3). Catalysed by aconitate hydratase: ALGA_0296; aconitate hydratase 2 / 2-methylisocitrate dehydratase: ALGA_2572.
4. Isocitrate <=> Glyoxylate. Reaction R00479. No gene is listed for this step.
5. Acetyl-CoA + Glyoxylate => (S)-Malate. Reaction R00472 or R00473 then R10612. No gene is listed for this step.
6. (S)-Malate <=> Oxaloacetate. (S)-Malate + NAD+ <=> Oxaloacetate + NADH + H+ (R00342, EC 1.1.1.37). Catalysed by malate dehydrogenase: ALGA_2100.

Reaction sequence 18 (genes listed for only part of it)
1. L-Valine <=> 3-Methyl-2-oxobutanoic acid. Reaction R01214 (ALGA_1700, ALGA_2887), as in step 5 of reaction sequence 2.
2. 3-Methyl-2-oxobutanoic acid <=> 2-Dehydropantoate. 5,10-Methylenetetrahydrofolate + 3-Methyl-2-oxobutanoic acid + H2O <=> Tetrahydrofolate + 2-Dehydropantoate (R01226, EC 2.1.2.11). Catalysed by 3-methyl-2-oxobutanoate hydroxymethyltransferase: ALGA_0895.
3. 2-Dehydropantoate <=> (R)-Pantoate. Reaction R02472. No gene is listed for this step.
4. New starting compound: L-Aspartate <=> beta-Alanine. L-Aspartate <=> beta-Alanine + CO2 (R00489, EC 4.1.1.11). Catalysed by aspartate 1-decarboxylase: ALGA_1938.
5. (R)-Pantoate + beta-Alanine <=> Pantothenate. ATP + (R)-Pantoate + beta-Alanine <=> AMP + Diphosphate + Pantothenate (R02473, EC 6.3.2.1). Catalysed by pantoate--beta-alanine ligase: ALGA_1939.

Reaction sequence 19 (genes listed for only part of it)
1. Acetyl-CoA <=> Acetoacetyl-CoA. 2 Acetyl-CoA <=> CoA + Acetoacetyl-CoA (R00238, EC 2.3.1.16, 2.3.1.9). Catalysed by acetyl-CoA C-acetyltransferase: ALGA_2263, ALGA_3855; acetyl-CoA acyltransferase: ALGA_0886.
2. Acetoacetyl-CoA + Acetyl-CoA <=> (S)-3-Hydroxy-3-methylglutaryl-CoA. Reaction R01978. No gene is listed for this step.
3. (S)-3-Hydroxy-3-methylglutaryl-CoA <=> (R)-Mevalonate. Reaction R02082. No gene is listed for this step.
4. (R)-Mevalonate <=> (R)-5-Phosphomevalonate. ATP + (R)-Mevalonate <=> ADP + (R)-5-Phosphomevalonate (R02245, EC 2.7.1.36). Catalysed by mevalonate kinase: ALGA_1996.
5. (R)-5-Phosphomevalonate <=> (R)-5-Diphosphomevalonate. Reaction R03245. No gene is listed for this step.
6. (R)-5-Diphosphomevalonate <=> Isopentenyl diphosphate. ATP + (R)-5-Diphosphomevalonate <=> ADP + Orthophosphate + Isopentenyl diphosphate + CO2 (R01121, EC 4.1.1.33). Catalysed by diphosphomevalonate decarboxylase: ALGA_1995.
7. Isopentenyl diphosphate <=> Dimethylallyl diphosphate. Reaction R01123 (ALGA_1992), as in step 8 of reaction sequence 13.

Reaction sequence 20
1. Chorismate <=> Prephenate (R01715, EC 5.4.99.5). Catalysed by chorismate mutase: ALGA_1212, ALGA_3639.
2. Prephenate <=> Phenylpyruvate. Prephenate <=> Phenylpyruvate + H2O + CO2 (R01373, EC 4.2.1.51). Catalysed by prephenate dehydratase: ALGA_0177.
3. Phenylpyruvate <=> L-Phenylalanine. L-Phenylalanine + 2-Oxoglutarate <=> Phenylpyruvate + L-Glutamate (R00694, EC 2.6.1.1, 2.6.1.9). Catalysed by aspartate aminotransferase: ALGA_0365, ALGA_2078; histidinol-phosphate aminotransferase: ALGA_0208.

Further reactions
* 3-Oxo-OPC8-CoA <=> OPC6-CoA. OPC6-CoA + Acetyl-CoA <=> CoA + 3-Oxo-OPC8-CoA (R07891, EC 2.3.1.16). Catalysed by acetyl-CoA acyltransferase: ALGA_0886.
* 3-Oxo-OPC6-CoA <=> OPC4-CoA. OPC4-CoA + Acetyl-CoA <=> CoA + 3-Oxo-OPC6-CoA (R07895, EC 2.3.1.16). Catalysed by acetyl-CoA acyltransferase: ALGA_0886.
* 3-Oxo-OPC4-CoA <=> (+)-7-Isojasmonic acid CoA. (+)-7-Isojasmonic acid CoA + Acetyl-CoA <=> CoA + 3-Oxo-OPC4-CoA (R07899, EC 2.3.1.16). Catalysed by acetyl-CoA acyltransferase: ALGA_0886.
* (S)-3-Hydroxy-3-methylglutaryl-CoA <=> (R)-Mevalonate. (R)-Mevalonate + CoA + 2 NAD+ <=> (S)-3-Hydroxy-3-methylglutaryl-CoA + 2 NADH + 2 H+ (R02081, EC 1.1.1.88). Catalysed by hydroxymethylglutaryl-CoA reductase: ALGA_1993.
* 2-Phosphoglycolate <=> Glycolate. 2-Phosphoglycolate + H2O <=> Glycolate + Orthophosphate (R01334, EC 3.1.3.18). Catalysed by phosphoglycolate phosphatase: ALGA_0386.
* Glycine <=> L-Serine. 5,10-Methylenetetrahydrofolate + Glycine + H2O <=> Tetrahydrofolate + L-Serine (R00945, EC 2.1.2.1). Catalysed by glycine hydroxymethyltransferase: ALGA_0845.
* Glycine <=> Ammonia. Glycine + Tetrahydrofolate + NAD+ <=> 5,10-Methylenetetrahydrofolate + Ammonia + CO2 + NADH + H+ (R01221, EC 1.4.1.27). Catalysed by glycine cleavage system P protein (glycine dehydrogenase): ALGA_2340; dihydrolipoyl dehydrogenase: ALGA_0007, ALGA_2389; glycine cleavage system T protein (aminomethyltransferase): ALGA_3108; glycine cleavage system H protein: ALGA_2032.
* 2-Methoxy-6-all-trans-polyprenyl-1,4-benzoquinol <=> 5-Methoxy-2-methyl-3-(all-trans-polyprenyl)benzene-1,4-diol. S-Adenosyl-L-methionine + 2-Methoxy-6-all-trans-polyprenyl-1,4-benzoquinol <=> S-Adenosyl-L-homocysteine + 5-Methoxy-2-methyl-3-(all-trans-polyprenyl)benzene-1,4-diol (R09737, EC 2.1.1.201). Catalysed by demethylmenaquinone methyltransferase / 2-methoxy-6-polyprenyl-1,4-benzoquinol methylase: ALGA_2581.
* D-Fructose 6-phosphate <=> D-Mannose 6-phosphate. D-Mannose 6-phosphate <=> D-Fructose 6-phosphate (R00772, EC 5.3.1.8). Catalysed by mannose-6-phosphate isomerase: ALGA_1095.
* D-Mannose 6-phosphate <=> D-Mannose 1-phosphate (R01818, EC 5.4.2.8). Catalysed by phosphomannomutase: ALGA_0465, ALGA_2099.
* D-Mannose 1-phosphate <=> GDP-mannose. GTP + D-Mannose 1-phosphate <=> Diphosphate + GDP-mannose (R00885, EC 2.7.7.13). Catalysed by mannose-1-phosphate guanylyltransferase: ALGA_0225, ALGA_1928.
* Anthraniloyl-CoA <=> 2-Methylquinolin-4-ol. Anthraniloyl-CoA + 2 Malonyl-CoA <=> 2-Methylquinolin-4-ol + 3 CO2 + 3 CoA (R12049, EC 2.3.1.-). Catalysed by acyl carrier protein: ALGA_4145.
* Indoleglycerol phosphate <=> Indole. Indoleglycerol phosphate <=> Indole + D-Glyceraldehyde 3-phosphate (R02340, EC 4.2.1.20). Catalysed by tryptophan synthase alpha chain: ALGA_3647; tryptophan synthase beta chain: ALGA_3646, ALGA_4222.
* L-Methionine <=> S-Adenosyl-L-methionine. Orthophosphate + Diphosphate + S-Adenosyl-L-methionine <=> ATP + L-Methionine + H2O (R00177, EC 2.5.1.6). Catalysed by S-adenosylmethionine synthetase: ALGA_1886.
* ADP-glucose <=> Amylose. ADP-glucose + Amylose <=> ADP + Amylose (R02421, EC 2.4.1.21). Catalysed by starch synthase: ALGA_1940.
* Amylose <=> Starch (R02110, EC 2.4.1.18). Catalysed by 1,4-alpha-glucan branching enzyme: ALGA_3663.
* L-Ornithine <=> D-Ornithine (R00672, EC 5.1.1.12). Catalysed by ornithine racemase: ALGA_1652.
* L-Arogenate <=> L-Phenylalanine. L-Arogenate <=> L-Phenylalanine + H2O + CO2 (R00691, EC 4.2.1.51). Catalysed by prephenate dehydratase: ALGA_0177.
* L-Glutamate + L-Cysteine => gamma-L-Glutamyl-L-cysteine. ATP + L-Glutamate + L-Cysteine <=> ADP + Orthophosphate + gamma-L-Glutamyl-L-cysteine (R00894, EC 6.3.2.2). Catalysed by glutamate---cysteine ligase: ALGA_4225.
* trans,trans-Farnesyl diphosphate <=> di-trans,poly-cis-Undecaprenyl diphosphate. trans,trans-Farnesyl diphosphate + 8 Isopentenyl diphosphate <=> di-trans,poly-cis-Undecaprenyl diphosphate + 8 Diphosphate (R06447, EC 2.5.1.31). Catalysed by undecaprenyl diphosphate synthase: ALGA_1085.
* trans,trans-Farnesyl diphosphate <=> all-trans-Octaprenyl diphosphate. trans,trans-Farnesyl diphosphate + 5 Isopentenyl diphosphate <=> all-trans-Octaprenyl diphosphate + 5 Diphosphate (R09248, EC 2.5.1.90). Catalysed by octaprenyl-diphosphate synthase: ALGA_1775.
* S-Farnesyl protein <=> Protein C-terminal S-farnesyl-L-cysteine. S-Farnesyl protein + H2O <=> Protein C-terminal S-farnesyl-L-cysteine + Peptide (R09845, EC 3.4.24.84). Catalysed by STE24 endopeptidase: ALGA_3895.
* Acyl-carrier protein + Malonyl-CoA <=> Malonyl-[acyl-carrier protein]. Malonyl-CoA + Acyl-carrier protein <=> CoA + Malonyl-[acyl-carrier protein] (R01626, EC 2.3.1.39). Catalysed by [acyl-carrier-protein] S-malonyltransferase: ALGA_1069.
* Acetyl-CoA <=> Malonyl-CoA. ATP + Acetyl-CoA + HCO3- <=> ADP + Orthophosphate + Malonyl-CoA (R00742, EC 6.4.1.2). Catalysed by acetyl-CoA carboxylase, biotin carboxylase subunit: ALGA_0619.
* Acetate <=> Acetyl-CoA. ATP + Acetate + CoA <=> AMP + Diphosphate + Acetyl-CoA (R00235, EC 6.2.1.1). Catalysed by acetyl-CoA synthetase: ALGA_1691, ALGA_4370.
* Propanoyl-CoA + Acetyl-CoA <=> 2-Methylacetoacetyl-CoA. Propanoyl-CoA + Acetyl-CoA <=> CoA + 2-Methylacetoacetyl-CoA (R00927, EC 2.3.1.16). Catalysed by acetyl-CoA acyltransferase: ALGA_0886.

The pathway described above: Biosynthesis of secondary metabolites - Labilibaculum antarcticum
KEGG pathway mbas01110
Class: Pathway map
